# Galactose metabolism - Listeria ivanovii subsp. londoniensis WSLC 30151
KEGG pathway lio00052
Organism: Listeria ivanovii subsp. londoniensis WSLC 30151 (Prokaryotes > Bacteria > Bacilli > Listeria)
Derived from the reference map by orthology, which does not show that the pathway is active here.
Class: Metabolism > Carbohydrate metabolism

Galactose degradation, Leloir pathway, galactose => alpha-D-glucose-1P (module M00632, partly present)
(1) D-Galactose <=> alpha-D-Galactose (R10619, EC 5.1.3.3). Catalysed by aldose 1-epimerase: JL53_13270, JL53_03040.
(2) alpha-D-Galactose => alpha-D-Galactose 1-phosphate. Reaction R01092. No gene is listed for this step.
(3) alpha-D-Galactose 1-phosphate + UDP-glucose <=> UDP-alpha-D-galactose + D-Glucose 1-phosphate. Reaction R00955. No gene is listed for this step.
(4) UDP-alpha-D-galactose <=> UDP-glucose. UDP-glucose <=> UDP-alpha-D-galactose (R00291, EC 5.1.3.2). Catalysed by UDP-glucose 4-epimerase: JL53_13275.

Further reactions
D-Tagatose 6-phosphate <=> D-Tagatose 1,6-bisphosphate. D-Tagatose 6-phosphate + ATP <=> D-Tagatose 1,6-bisphosphate + ADP (R03236, EC 2.7.1.11). Catalysed by 6-phosphofructokinase 1: JL53_08695.
D-Tagatose 1,6-bisphosphate <=> Glycerone phosphate + D-Glyceraldehyde 3-phosphate (R01069, EC 4.1.2.40). Catalysed by tagatose 1,6-diphosphate aldolase: JL53_02900.
D-Tagatose 6-phosphate <=> D-Tagatose 1,6-bisphosphate. CTP + D-Tagatose 6-phosphate <=> CDP + D-Tagatose 1,6-bisphosphate (R03237, EC 2.7.1.11). Catalysed by 6-phosphofructokinase 1: JL53_08695.
D-Tagatose 6-phosphate <=> D-Tagatose 1,6-bisphosphate. UTP + D-Tagatose 6-phosphate <=> UDP + D-Tagatose 1,6-bisphosphate (R03238, EC 2.7.1.11). Catalysed by 6-phosphofructokinase 1: JL53_08695.
D-Tagatose 6-phosphate <=> D-Tagatose 1,6-bisphosphate. ITP + D-Tagatose 6-phosphate <=> IDP + D-Tagatose 1,6-bisphosphate (R03239, EC 2.7.1.11). Catalysed by 6-phosphofructokinase 1: JL53_08695.
Galactitol => Galactitol 1-phosphate. Galactitol + Protein N(pi)-phospho-L-histidine <=> Galactitol 1-phosphate + Protein histidine (R05570, EC 2.7.1.200). Catalysed by galactitol PTS system EIIA component: JL53_11640, JL53_14275; galactitol PTS system EIIB component: JL53_11635, JL53_14270; galactitol PTS system EIIC component: JL53_11630, gatC (JL53_14265).
alpha-D-Glucose <=> alpha-D-Glucose 6-phosphate. ATP + alpha-D-Glucose <=> ADP + alpha-D-Glucose 6-phosphate (R01786, EC 2.7.1.2). Catalysed by glucokinase: JL53_02805, JL53_07475.
Sucrose => D-Glucose + D-Fructose. Sucrose + H2O <=> D-Fructose + D-Glucose (R00801, EC 3.2.1.10, 3.2.1.20). Catalysed by oligo-1,6-glucosidase: JL53_01755, JL53_01315; alpha-glucosidase: JL53_01310.
D-Glucose 1-phosphate <=> UDP-glucose. UTP + D-Glucose 1-phosphate <=> Diphosphate + UDP-glucose (R00289, EC 2.7.7.9). Catalysed by UTP--glucose-1-phosphate uridylyltransferase: JL53_06165.
D-Glucose 1-phosphate <=> alpha-D-Glucose 6-phosphate (R00959, EC 5.4.2.2). Catalysed by phosphoglucomutase: JL53_13265.
